Asparagine Biosynthesis (SMP0395082)

Organism: Acinetobacter lwoffii WJ10621
Category: Metabolite Pathway / Metabolic
Propagated by homology from SMP0000833

Summary:
Asparagine is an amino acid used in protein synthesis, specifically the biosynthesis of glycoproteins. In E.coli, L-asparagine can be synthesized from L-aspartic acid by either utilizing asparagine synthetase B with L-glutamine or ammonia. Both reactions are driven by ATP however the reaction with ammonia utilizes both asparagine synthetase B and aspartate-ammonia ligase.